One subsystem of EMBL GEMs Prevotella buccae ATCC 33574, a genome-scale metabolic model of Prevotella buccae ATCC 33574: 14 reactions and 12 genes.
The model file names no subsystems; reactions are grouped by the subsystem or pathway that their identifiers have in BiGG, VMH, KEGG or MetaCyc, so a group may be only a fragment of its pathway.

- 2 H+ + 5forthf c -> 5,10-Methenyltetrahydrofolate + Ammonium in the cytosol. Formimidoyltransferase cyclodeaminase reversible (EC 4.3.1.4), no gene assigned.
- H2O + 5,10-Methenyltetrahydrofolate <-> 10-Formyltetrahydrofolate + H+ in the cytosol. Methenyltetrahydrofolate cyclohydrolase (EC 3.5.4.9), encoded by folD [WP_004345784_1].
- 10-Formyltetrahydrofolate + H2O -> Formate + H+ + 5,6,7,8-Tetrahydrofolate in the cytosol. Formyltetrahydrofolate deformylase (EC 3.5.1.10), encoded by purU [WP_004346787_1].
- ATP + Formate + 5,6,7,8-Tetrahydrofolate -> 10-Formyltetrahydrofolate + ADP + Phosphate in the cytosol. Formate-tetrahydrofolate ligase (EC 6.3.4.3), encoded by folD [WP_004345784_1].
- L-Glutamate + 5forthf c <-> H+ + 5,6,7,8-Tetrahydrofolate + N-Formimidoyl-L-glutamate in the cytosol. Formimidoyltransferase cyclodeaminase (EC 4.3.1.4), no gene assigned.
- Glycine + Nicotinamide adenine dinucleotide + 5,6,7,8-Tetrahydrofolate -> CO2 + 5,10-Methylenetetrahydrofolate + Nicotinamide adenine dinucleotide - reduced + Ammonium in the cytosol. Glycine Cleavage System (EC 2.1.2.10), encoded by gcvH [WP_004342645_1] and lpdA [WP_004344900_1] and gcvPB [WP_004344901_1] and gcvPA [WP_004344903_1] and gcvT [WP_004344905_1].
- 5,10-Methylenetetrahydrofolate + Nicotinamide adenine dinucleotide phosphate <-> 5,10-Methenyltetrahydrofolate + Nicotinamide adenine dinucleotide phosphate - reduced in the cytosol. Methylenetetrahydrofolate dehydrogenase (NADP) (EC 1.5.1.5), encoded by folD [WP_004345784_1].
- H2O + 5,10-Methenyltetrahydrofolate -> 5-Formyltetrahydrofolate + H+ in the cytosol. Tetrahydrofolate aminomethyltransferase (EC 2.1.2.10), encoded by glyA [WP_004343928_1].
- 5-Formyltetrahydrofolate + ATP -> ADP + 5,10-Methenyltetrahydrofolate + Phosphate in the cytosol. 5 formethyltetrahydrofolate cyclo ligase (EC 6.3.3.2), encoded by HMPREF6485_RS07300 [WP_004345708_1].
- Glycolaldehyde + H2O + Nicotinamide adenine dinucleotide -> Glycolate + 2 H+ + Nicotinamide adenine dinucleotide - reduced in the cytosol. Glycolaldehyde dehydrogenase (EC 1.2.1.21), no gene assigned.
- ATP + 2 Amino 4 hydroxy 6 hydroxymethyl 7 8 dihydropteridine -> AMP + H+ + 2 Amino 4 hydroxy 6 hydroxymethyl 7 8 dihydropteridine diphosphate in the cytosol. 2-amino-4-hydroxy-6-hydroxymethyldihydropteridine diphosphokinase, encoded by folK [WP_004342900_1].
- 4-Aminobenzoate + 2 Amino 4 hydroxy 6 hydroxymethyl 7 8 dihydropteridine diphosphate -> Dihydropteroate + Diphosphate in the cytosol. Dihydropteroate synthase (EC 2.5.1.15), encoded by folP [WP_004344854_1].
- 7,8-Dihydrofolate + Nicotinamide adenine dinucleotide phosphate <-> Nicotinamide adenine dinucleotide phosphate - reduced + Folate in the cytosol. Dihydrofolate reductase, encoded by HMPREF6485_RS11515 [WP_004346699_1].
- Nicotinamide adenine dinucleotide phosphate - reduced + Folate -> 7,8-Dihydrofolate + Nicotinamide adenine dinucleotide phosphate in the cytosol. Folate reductase (EC 1.5.1.3), encoded by HMPREF6485_RS11515 [WP_004346699_1].

Subsystem: Folate Metabolism